EMBL GEMs Acidipropionibacterium jensenii DSM 20535: Exchange and demand reactions
Organism: Acidipropionibacterium jensenii DSM 20535
144 reactions.

Boundary reactions, extracellular space, both ways: D-Glucose; H2O; 2-Dehydro-D-gluconate; H+; 2-Phosphoglycolate; L-Leucine; 3'-AMP; 3'-cmp; 3'-GMP; 3-Oxoadipate; 3'-UMP; L-Alanine; Chloride; L Arabinitol; 4-Aminobutanoate; Acetoacetate; Acetaldehyde; Choline; Phosphate; Ammonium; Adenine; 2-Oxoglutarate; L-Malate; L-Asparagine; D-Alanine; L-Glutamine; Glycine; L-Threonine; L-Arginine; Allantoin; Cys-Gly; Maltose; Maltotriose; Amylose (n=300 repeat units, alpha-1,4-glc); D Arabinose; Fe3+; L-Lysine; Ornithine; L-Aspartate; L-Phenylalanine; Potassium; L-Proline; Beta-Alanine; Cellobiose; Butyrate (n-C4:0); Benzoate; Calcium; Citrate; Magnesium; Mn2+; Co2+; Zinc; Succinate; CO2; L-Carnitine; Cu2+; O2; L-Glutamate; D-Lactate; Dimethyl sulfide; Dimethyl sulfoxide; Deoxyribose; D-Serine; Fe2+; Enterochelin; Fe-enterobactin; Formamide; Folate; D-Fructose; Fumarate; D-Galactose; Beta D-Galactose; Galactitol; D-Glucuronate; Beta-1,3/1,4-glucan (Barley, n=6, Glc beta1->3,4 Glc); Beta-1,3/1,4-glucan (Barley, n=4, Glc beta1->3,4 Glc); Glycerol 3-phosphate; D-Glyceraldehyde; Glycine betaine; Glycolate; Glycogen (n=1500 repeat units) (glc alpha 1,4/6 glc); Glycerol; Guanine; Hydrogen sulfide; Protoheme; L-Histidine; 4-Hydroxyphenylacetate; Hypoxanthine; Isobutyrate; Myo-Inositol; Lactose; L-Lactate; Laminaribiose; Maltoheptaose; Mannotetraose; Two linked disacharide pentapeptide murein units (uncrosslinked, middle of chain); Two disacharide linked murein units, pentapeptide crosslinked tetrapeptide (A2pm->D-ala) (middle of chain); Three disacharide linked murein units (pentapeptide crosslinked tetrapeptide (A2pm->D-ala) tetrapeptide corsslinked tetrapeptide (A2pm->D-ala)) (middle of chain); Two disacharide linked murein units, tetrapeptide corsslinked tetrapeptide (A2pm->D-ala) (middle of chain); Three disacharide linked murein units (tetrapeptide crosslinked tetrapeptide (A2pm->D-ala) & tetrapeptide corsslinked tetrapeptide (A2pm->D-ala)) (middle of chain); Two linked disacharide pentapeptide and tetrapeptide murein units (uncrosslinked, middle of chain); Two linked disacharide tetrapeptide murein units (uncrosslinked, middle of chain); Two linked disacharide tetrapeptide and tripeptide murein units (uncrosslinked, middle of chain); Two linked disacharide pentapeptide and tripeptide murein units (uncrosslinked, middle of chain); Melibiose; L-Methionine; D-Mannitol; Undecaprenyl-diphospho-N-acetylmuramoyl-(N-acetylglucosamine)-L-ala-D-glu-meso-2,6-diaminopimeloyl-D-ala-D-ala; Nitrous oxide; NMN; Nitrite; N Ribosylnicotinamide C11H15N2O5; Nitrate; Nitric oxide; Undecaprenyl diphosphate galactose-rhamnose-mannose-abequose-acetyl; Octanoate (n-C8:0); Phthiocerol dimycocerosate A (Mtb); Urate; L-Tryptophan; L-Tyrosine; Raffinose; Ribitol; Spermidine; Urea; D-Ribose; Salmochelin-S4-Fe-III; Salmochelin-S4; D-Sorbitol; Shikimate; Sulfur; Thymine; Tetradecenoate (n-C14:1); Uracil; Xanthine; Xylotriose; D-Xylose; Xylobiose; L-Xylulose.

Boundary reactions, cytosol, leaves the system: P-Cresol; 4-Hydroxy-benzyl alcohol; 5'-deoxyribose; 4-hydroxy-5-methyl-3(2H)-furanone; Lipoate (protein bound); Siroheme.